Model Exported from COBRA Toolbox (emilpaulitz/PCM): MetaCyc:lysine degradation III
Organism: an organism or community that the file does not name
7 reactions and 7 genes.

reaction | equation | compartment | EC | gene rule | PMID
R01933_EXP_1: 2-oxoadipate dehydrogenase complex | 3 H+, proton + 2-Oxoadipate + Coenzyme A + Nicotinamide adenine dinucleotide -> Nicotinamide adenine dinucleotide - reduced + Glutaryl-CoA + CO2, carbon dioxide | chloroplast | - | ATCol_0_1G21420 | -
R01933_EXP_2: 2-oxoadipate dehydrogenase complex | 3 H+, proton + 2-Oxoadipate + Coenzyme A + Nicotinamide adenine dinucleotide -> Nicotinamide adenine dinucleotide - reduced + Glutaryl-CoA + CO2, carbon dioxide | chloroplast | - | ATCol_0_1G24610 | -
R01933_EXP_3: 2-oxoadipate dehydrogenase complex | 3 H+, proton + 2-Oxoadipate + Coenzyme A + Nicotinamide adenine dinucleotide -> Nicotinamide adenine dinucleotide - reduced + Glutaryl-CoA + CO2, carbon dioxide | chloroplast | - | ATCol_0_1G41370 | -
R01933_EXP_4: 2-oxoadipate dehydrogenase complex | 3 H+, proton + 2-Oxoadipate + Coenzyme A + Nicotinamide adenine dinucleotide -> Nicotinamide adenine dinucleotide - reduced + Glutaryl-CoA + CO2, carbon dioxide | chloroplast | - | ATCol_0_1G51240 | -
R01933_EXP_5: 2-oxoadipate dehydrogenase complex | 3 H+, proton + 2-Oxoadipate + Coenzyme A + Nicotinamide adenine dinucleotide -> Nicotinamide adenine dinucleotide - reduced + Glutaryl-CoA + CO2, carbon dioxide | chloroplast | - | ATCol_0_1G69980 | -
R01933_EXP_6: 2-oxoadipate dehydrogenase complex | 3 H+, proton + 2-Oxoadipate + Coenzyme A + Nicotinamide adenine dinucleotide -> Nicotinamide adenine dinucleotide - reduced + Glutaryl-CoA + CO2, carbon dioxide | chloroplast | - | ATCol_0_3G34630 | -
R01933_EXP_7: 2-oxoadipate dehydrogenase complex | 3 H+, proton + 2-Oxoadipate + Coenzyme A + Nicotinamide adenine dinucleotide -> Nicotinamide adenine dinucleotide - reduced + Glutaryl-CoA + CO2, carbon dioxide | chloroplast | - | ATCol_0_3G50480 | -